AGORA2 Acinetobacter radioresistens TG02010, a genome-scale metabolic model of Acinetobacter radioresistens TG02010: subsystems with one or two reactions

Zeatin biosynthesis
1. 2-Isopentenyl-diphosphate:ATP delta2-isopentenyltransferase
   ATP + Dimethylallyl diphosphate + proton ⇌ Isopentenyladenosine-5-triphosphate + Diphosphate  (cytosol)
   Genes: WP_005025046.1 or B802_RS0107665
2. 2-Isopentenyl-diphosphate:ADP delta2-isopentenyltransferase
   ADP + Dimethylallyl diphosphate + proton ⇌ Isopnetenyladenosine-5-diphosphate + Diphosphate  (cytosol)
   Genes: WP_005025046.1 or B802_RS0107665

Xylene degradation
1. 2-Methylbenzaldehyde: NADP+ Oxidoreductase
   2-Methylbenzaldehyde + Water + Nicotinamide adenine dinucleotide phosphate ⇌ 2-Methylbenzoic acid + 2 proton + Nicotinamide adenine dinucleotide phosphate - reduced  (cytosol)
   Genes: WP_005405494.1
2. 2-Hydroxy-3-carboxy-6-oxo-7-methylocta-2,4-dienoate carboxy-lyase
   2-Hydroxy-3-carboxy-6-oxo-7-methylocta-2,4-dienoate + proton ⇌ 2-Hydroxy-6-oxo-7-methylocta-2,4-dienoate + Carbon dioxide  (cytosol)
   Genes: WP_005025870.1

Cyanoamino acid metabolism
1. 3-cyano-L-alanine carboxy-lyase (3-aminopropiononitrile-forming)
   L-3-Cyanoalanine + 2 proton ⇌ 3-Aminopropiononitrile + Carbon dioxide  (cytosol)
   Genes: WP_005025870.1
2. (Z)-phenylacetaldehyde-oxime hydro-lyase
   (Z)-Phenylacetaldehyde oxime ⇌ Benzyl cyanide + Water  (cytosol)
   Genes: WP_017401262.1 or B802_RS0114090

Fluorobenzoate degradation
1. 3-fluorocatechol:oxygen 1,2-oxidoreductase
   3-Fluorocatechol + O2 ⇌ 2-Fluoro-cis,cis-muconate + 2 proton  (cytosol)
   Genes: WP_017400630.1 or B802_RS0101765 or B802_RS0101015 or WP_017400587.1
2. 4-fluorocatechol:oxygen 1,2-oxidoreductase
   4-Fluorocatechol + O2 ⇌ 3-Fluoro-cis,cis-muconate + 2 proton  (cytosol)
   Genes: WP_017400587.1 or B802_RS0101015 or WP_017400630.1 or B802_RS0101765

Carbon fixation pathways in prokaryotes
1. 3-Hydroxypropionyl-CoA hydro-lyase irreversible
   3-hydroxypropanoyl-CoA(4-) → Water + acryloyl-CoA(4-)  (cytosol)
   Genes: B802_RS0102445 or WP_005023853.1 or B802_RS0103960 or WP_005023477.1 or B802_RS0105495 or WP_017401227.1 or WP_005025907.1 or B802_RS0113445 or WP_005406937.1
2. 3-Hydroxypropionyl-CoA Synthatase
   3-hydroxypropanoyl-CoA(4-) + ADP + hydrogenphosphate ⇌ 3-hydroxypropionate + ATP + Coenzyme A  (cytosol)
   Genes: B802_RS0109995 or B802_RS0110385

Plant polysaccharide degradation
1. UDP-apiose:apigenin 7-O-beta-D-glucoside 2-O-beta-D-apiofuranosyltransferase
   Apigenin 7-O-beta-D-glucoside + UDP-apiose ⇌ Apigenin 7-O-[beta-D-apiosyl-(1->2)-beta-D-glucoside] + proton + UDP  (cytosol)
   Genes: B802_RS0103515

C5-branched dibasic acid metabolism
1. (3S)-citryl-CoA oxaloacetate-lyase (acetyl-CoA-forming)
   (3S)-Citryl-CoA ⇌ Acetyl-CoA + proton + Oxaloacetate  (cytosol)
   Genes: WP_017400851.1 or B802_RS0105565

Caffeine metabolism
1. Caffeate carboxy-lyase
   trans-caffeate + proton ⇌ 3,4-Dihydroxystyrene + Carbon dioxide  (cytosol)
   Genes: WP_005025870.1

Diphthamide synthesis
1. Diphthine:ammonia ligase (ADP-forming)
   ATP + Ammonium + Peptide diphthine ⇌ ADP + proton + Peptide diphthamide + hydrogenphosphate  (cytosol)
   Genes: WP_005015749.1

Bile acid metabolism
1. 7alpha,12alpha-dihydroxy-3-oxochol-4-enoate hydro-lyase
   7alpha,12alpha-Dihydroxy-3-oxochol-4-enoate ⇌ Water + 12alpha-Hydroxy-3-oxochola-4,6-dienoate  (cytosol)
   Genes: WP_005026142.1
2. rxn03289
   3alpha,7alpha,12alpha,24-Tetrahydroxy-5beta-cholestanoyl-CoA + Nicotinamide adenine dinucleotide ⇌ 3alpha,7alpha,12alpha-trihydroxy-24-oxo-5beta-cholestan-26-oyl-CoA(4-) + proton + Nicotinamide adenine dinucleotide - reduced  (cytosol)
   Genes: B802_RS0112645 or WP_017401119.1 or B802_RS0102445 or B802_RS0110780 or WP_017401202.1

Vitamin C metabolism
1. 2, 3-Dioxo-L-Gulonate Decarboxylase (L-Lyxonate-Forming), EC 4.1.1.-
   (4R,5S)-4,5,6-trihydroxy-2,3-dioxohexanoate + Water → Carbon dioxide + L-lyxonate  (cytosol)
   Genes: WP_005025870.1
2. 2, 3-Dioxo-L-Gulonate Decarboxylase (L-Xylonate-Forming), EC 4.1.1.-
   (4R,5S)-4,5,6-trihydroxy-2,3-dioxohexanoate + Water → Carbon dioxide + L-xylonate  (cytosol)
   Genes: WP_005025870.1

Squalene and cholesterol synthesis
1. Diphosphomevalonate Decarboxylase, Cytosol
   (R)-5-Diphosphomevalonate + ATP → ADP + Carbon dioxide + Isopentenyl diphosphate + hydrogenphosphate  (cytosol)
   Genes: WP_017400916.1
2. (2E,6E)-farnesyl-diphosphate diphosphate-lyase(alpha-farnesene-forming)
   Farnesyl diphosphate ⇌ alpha-Farnesene + Diphosphate  (cytosol)
   Genes: B802_RS0109435 or WP_005025706.1

tRNA Charging
1. glutamyl-tRNA reductase, EC 1.2.1.70
   L-Glutamyl-tRNA(Glu) + proton + Nicotinamide adenine dinucleotide phosphate - reduced → L-Glutamate 1-semialdehyde + Nicotinamide adenine dinucleotide phosphate + tRNA (Glu)  (cytosol)
   Genes: hemA [WP_017400951.1] or B802_RS0107870
2. Glutamyl-tRNA synthetase, EC 6.1.1.17
   ATP + L-glutamate + tRNA (Glu) → AMP + L-Glutamyl-tRNA(Glu) + Diphosphate  (cytosol)
   Genes: B802_RS0100200

Geraniol degradation
1. geranial:NAD+ oxidoreductase
   Water + Nicotinamide adenine dinucleotide + trans-Citral ⇌ Geranic acid + 2 proton + Nicotinamide adenine dinucleotide - reduced  (cytosol)
   Genes: WP_017400707.1 or B802_RS0103100
2. 3-hydroxy-5-methylhex-4-enoyl-CoA:NAD+ oxidoreductase
   3-Hydroxy-5-methylhex-4-enoyl-CoA + Nicotinamide adenine dinucleotide ⇌ 5-Methyl-3-oxo-4-hexenoyl-CoA + proton + Nicotinamide adenine dinucleotide - reduced  (cytosol)
   Genes: B802_RS0110780 or WP_017401202.1 or B802_RS0102445 or WP_017401119.1 or B802_RS0112645

Arachidonic acid metabolism
1. Glutathione Peroxidase, EC 1.11.1.9
   5(S)-HPETE(1-) + 2 Reduced glutathione → 5(S)-HETE + Oxidized glutathione + Water  (cytosol)
   Genes: WP_005023666.1 or DOM24_RS08090 [WP_005019841.1] or B802_RS0113155

Ascorbate and aldarate metabolism
1. L-Gulono-1,4-lactone lactonohydrolase
   L-gulono-1,4-lactone + Water ⇌ L-gulonate + proton  (cytosol)
   Genes: WP_005015797.1

Histone phosphorylation
1. [Protein]-L-serine epimerase
   Protein serine ⇌ [Protein]-D-serine  (cytosol)
   Genes: B802_RS0102785 or WP_026056623.1
2. ATP:protein-L-histidine N(pi)-phosphotransferase
   ATP + Protein histidine → ADP + proton + Protein N-pros-phosphohistidine  (cytosol)
   Genes: DOM24_RS02040 [WP_005016542.1] or B802_RS0103400

Limonene and pinene degradation
1. cis-2-Methyl-5-isopropylhexa-2,5-dienal dehydrogenase
   cis-2-Methyl-5-isopropylhexa-2,5-dienal + Water + Nicotinamide adenine dinucleotide ⇌ cis-2-Methyl-5-isopropylhexa-2,5-dienoic acid + 2 proton + Nicotinamide adenine dinucleotide - reduced  (cytosol)
   Genes: WP_017400707.1 or B802_RS0103100
2. trans-2-Methyl-5-isopropylhexa-2,5-dienal dehydrogenase
   Water + Nicotinamide adenine dinucleotide + trans-2-Methyl-5-isopropylhexa-2,5-dienal ⇌ 2 proton + Nicotinamide adenine dinucleotide - reduced + trans-2-Methyl-5-isopropylhexa-2,5-dienoic acid  (cytosol)
   Genes: WP_017400707.1 or B802_RS0103100

Primary amine metabolism
1. N-Methyl-2-oxoglutaramate methylamidohydrolase
   Water + N-Methyl-2-oxoglutaramate ⇌ 2-Oxoglutarate + methylammonium  (cytosol)
   Genes: B802_RS0106695 or WP_005025753.1
2. Octopamine hydro-lyase (deaminating)
   p-Hydroxyphenylethanolamine ⇌ (4-hydroxyphenyl)acetaldehyde + Ammonium  (cytosol)
   Genes: WP_005024806.1

Chloroalkane and chloroalkene degradation
1. 3-oxopropanoate synthase, EC 4.1.1.-
   Acetaldehyde + Carbon dioxide → proton + 3-oxopropanoate  (cytosol)
   Genes: WP_005025870.1

D-Arginine and D-ornithine metabolism
1. Ornithine racemase
   Ornithine ⇌ D-ornithinium(1+)  (cytosol)
   Genes: B802_RS0102445 or B802_RS0112645

CoA catabolism
1. (R)-Pantetheine Amidohydrolase, EC 3.5.1.92
   Water + pantetheine → cysteaminium + (R)-Pantothenate  (cytosol)
   Genes: astE [WP_005027147.1] or B802_RS0105140

Oxidative phosphorylation
1. Inorganic Diphosphatase, EC 3.6.1.1
   Water + Diphosphate → proton + 2 hydrogenphosphate  (cytosol)
   Genes: B802_RS0102030

Bile acid synthesis
1. Palmitoyl Coenzyme A Hydrolase
   choloyl-CoA(4-) + Water → Cholate + Coenzyme A + proton  (cytosol)
   Genes: B802_RS0109995 or B802_RS0110385
2. Alcohol Dehydrogenase Bile Acid Biosynthesis
   Nicotinamide adenine dinucleotide + 5beta-cholestane-3alpha,7alpha,26-triol ⇌ proton + Nicotinamide adenine dinucleotide - reduced + 3alpha,7alpha-dihydroxy-5beta-cholestan-26-al  (cytosol)
   Genes: B802_RS0101270 or B802_RS0107985 or mdh [WP_005019926.1] or ahr [WP_017401147.1] or DOM24_RS03275 [WP_005015831.1] or B802_RS0101380 or WP_005026271.1 or B802_RS0111415

Isoquinoline alkaloid biosynthesis
1. (R)-reticuline:NADP+ oxidoreductase
   1,2-Dehydroreticulinium + Nicotinamide adenine dinucleotide phosphate - reduced ⇌ Nicotinamide adenine dinucleotide phosphate + (R)-Reticuline  (cytosol)
   Genes: WP_005024959.1 or DOM24_RS03950 [WP_005015221.1] or WP_005026507.1
2. S-Adenosyl-L-methionine:unsaturated-phospholipid methyltransferase
   S-Adenosyl-L-methionine + Phospholipid olefinic fatty acid ⇌ S-Adenosyl-L-homocysteine + proton + Phospholipid methylene fatty acid  (cytosol)
   Genes: WP_005026564.1 or B802_RS0102655

Selenoamino acid metabolism
1. Selenophosphate Synthase, EC 2.7.9.3
   ATP + Water + Selenide → AMP + hydrogenphosphate + Selenophosphate  (cytosol)
   Genes: WP_005023990.1

Taurine and hypotaurine metabolism
1. L-arginine:taurine amidinotransferase
   L-arginine + Taurine ⇌ Ornithine + Taurocyamine  (cytosol)
   Genes: WP_017400613.1 or B802_RS0101320